One subsystem of Generic genome-scale metabolic model of Homo sapiens (jyryu3161/troppo), a genome-scale metabolic model of Homo sapiens: 2011 reactions and 447 genes (part 9 of 9).

reaction | equation | compartment | EC | gene rule | PMID
HMR_0403 | ATP [cytosol] + gamma-linolenate [cytosol] + H2O [cytosol] -> ADP [cytosol] + gamma-linolenate [extracellular] + H+ [cytosol] + Pi [cytosol] | several | - | ABCA1 | 16858612
HMR_0404 | dihomo-gamma-linolenate [extracellular] -> dihomo-gamma-linolenate [cytosol] | several | - | SLC27A6 or FABP3 or SLC27A1 or CD36 or SLC27A3 or FABP2 or FABP1 or FABP7 or FABP5 or SLC27A4 or FABP6 or FABP4 or FABP12 or FABP9 | 12856180, 12883891, 11023036, 1554704, 18021224, 4553030, 793184, 8725559, 8781017, 12739169
HMR_0407 | ATP [cytosol] + dihomo-gamma-linolenate [cytosol] + H2O [cytosol] -> ADP [cytosol] + dihomo-gamma-linolenate [extracellular] + H+ [cytosol] + Pi [cytosol] | several | - | ABCA1 | 16858612
HMR_0412 | adrenic acid [extracellular] -> adrenic acid [cytosol] | several | - | SLC27A6 or FABP3 or SLC27A1 or CD36 or SLC27A3 or FABP2 or FABP1 or FABP7 or FABP5 or SLC27A4 or FABP6 or FABP4 or FABP12 or FABP9 | -
HMR 0415 | adrenic acid [cytosol] + ATP [cytosol] + H2O [cytosol] -> ADP [cytosol] + adrenic acid [extracellular] + H+ [cytosol] + Pi [cytosol] | several | - | ABCA1 | -
HMR_0416 | (9Z,12Z,15Z,18Z)-TTA [extracellular] -> (9Z,12Z,15Z,18Z)-TTA [cytosol] | several | - | SLC27A6 or FABP3 or SLC27A1 or CD36 or SLC27A3 or FABP2 or FABP1 or FABP7 or FABP5 or SLC27A4 or FABP6 or FABP4 or FABP12 or FABP9 | -
HMR 0419 | (9Z,12Z,15Z,18Z)-TTA [cytosol] + ATP [cytosol] + H2O [cytosol] -> (9Z,12Z,15Z,18Z)-TTA [extracellular] + ADP [cytosol] + H+ [cytosol] + Pi [cytosol] | several | - | ABCA1 | -
HMR_0420 | (6Z,9Z,12Z,15Z,18Z)-TPA [extracellular] -> (6Z,9Z,12Z,15Z,18Z)-TPA [cytosol] | several | - | SLC27A6 or FABP3 or SLC27A1 or CD36 or SLC27A3 or FABP2 or FABP1 or FABP7 or FABP5 or SLC27A4 or FABP6 or FABP4 or FABP12 or FABP9 | -
HMR 0423 | (6Z,9Z,12Z,15Z,18Z)-TPA [cytosol] + ATP [cytosol] + H2O [cytosol] -> (6Z,9Z,12Z,15Z,18Z)-TPA [extracellular] + ADP [cytosol] + H+ [cytosol] + Pi [cytosol] | several | - | ABCA1 | -
HMR_0424 | (4Z,7Z,10Z,13Z,16Z)-DPA [extracellular] -> (4Z,7Z,10Z,13Z,16Z)-DPA [cytosol] | several | - | SLC27A6 or FABP3 or SLC27A1 or CD36 or SLC27A3 or FABP2 or FABP1 or FABP7 or FABP5 or SLC27A4 or FABP6 or FABP4 or FABP12 or FABP9 | -
HMR 0427 | (4Z,7Z,10Z,13Z,16Z)-DPA [cytosol] + ATP [cytosol] + H2O [cytosol] -> (4Z,7Z,10Z,13Z,16Z)-DPA [extracellular] + ADP [cytosol] + H+ [cytosol] + Pi [cytosol] | several | - | ABCA1 | -
HMR 0428 | (11Z,14Z)-eicosadienoic acid [extracellular] -> (11Z,14Z)-eicosadienoic acid [cytosol] | several | - | SLC27A6 or FABP3 or SLC27A1 or CD36 or SLC27A3 or FABP2 or FABP1 or FABP7 or FABP5 or SLC27A4 or FABP6 or FABP4 or FABP12 or FABP9 | -
HMR 0431 | (11Z,14Z)-eicosadienoic acid [cytosol] + ATP [cytosol] + H2O [cytosol] -> (11Z,14Z)-eicosadienoic acid [extracellular] + ADP [cytosol] + H+ [cytosol] + Pi [cytosol] | several | - | ABCA1 | -
HMR 0432 | (13Z,16Z)-docosadienoic acid [extracellular] -> (13Z,16Z)-docosadienoic acid [cytosol] | several | - | SLC27A6 or FABP3 or SLC27A1 or CD36 or SLC27A3 or FABP2 or FABP1 or FABP7 or FABP5 or SLC27A4 or FABP6 or FABP4 or FABP12 or FABP9 | -
HMR 0435 | (13Z,16Z)-docosadienoic acid [cytosol] + ATP [cytosol] + H2O [cytosol] -> (13Z,16Z)-docosadienoic acid [extracellular] + ADP [cytosol] + H+ [cytosol] + Pi [cytosol] | several | - | ABCA1 | -
HMR 0436 | 10,13,16-docosatriynoic acid [extracellular] -> 10,13,16-docosatriynoic acid [cytosol] | several | - | SLC27A6 or FABP3 or SLC27A1 or CD36 or SLC27A3 or FABP2 or FABP1 or FABP7 or FABP5 or SLC27A4 or FABP6 or FABP4 or FABP12 or FABP9 | -
HMR 0439 | 10,13,16-docosatriynoic acid [cytosol] + ATP [cytosol] + H2O [cytosol] -> 10,13,16-docosatriynoic acid [extracellular] + ADP [cytosol] + H+ [cytosol] + Pi [cytosol] | several | - | ABCA1 | -
HMR_0444 | glycerol [cytosol] <-> glycerol [extracellular] | several | - | AQP7 or AQP3 or AQP7B | 9124577
Water And Glycerol Transport by Aqp | glycerol [extracellular] + H2O [extracellular] <-> glycerol [cytosol] + H2O [cytosol] | several | - | AQP9 or AQP10 or AQP7 or AQP3 | -
HMR_0446 | glycerol [cytosol] <-> glycerol [mitochondria] | several | - | - | 9124577
HMR_4844 | adenosine [cytosol] + inosine [extracellular] <-> adenosine [extracellular] + inosine [cytosol] | several | 2.3.1.85 | FASN | 1550832, 8438778
Adenosine Transport Cnt3 | adenosine [extracellular] + H+ [extracellular] <-> adenosine [cytosol] + H+ [cytosol] | several | - | SLC29A4 or SLC28A3 | -
HMR_5031 | adenosine [cytosol] <-> adenosine [mitochondria] | several | - | SLC29A1 | 12838422, 12006583, 14747464, 16595656, 17187757, 17279066, 7479738
HMR_5042 | inosine [cytosol] <-> inosine [extracellular] | several | - | SLC29A1 or SLC29A2 | 12838422, 12006583, 14747464, 16595656, 17187757, 17279066, 7479738
Inosine Transport in via Proton Symport, Reversible | H+ [extracellular] + inosine [extracellular] <-> H+ [cytosol] + inosine [cytosol] | several | - | SLC28A3 | -
HMR_4861 | inositol [cytosol] <-> inositol [extracellular] | several | - | SLC2A13 | 10785372, 1313850, 1992775, 3085711, 7822436, 8240303
HMR_8911 | inositol [extracellular] + Na+ [extracellular] -> inositol [cytosol] + Na+ [cytosol] | several | - | SLC5A3 | -
HMR_4954 | choline [cytosol] <-> choline [extracellular] | several | - | SLC44A1 or SLC22A2 or SLC44A2 or SLC44A5 or SLC44A3 or SLC22A1 or SLC22A5 or SLC44A4 | 16636297, 18632827, 8707261
HMR_7734 | choline [extracellular] + Na+ [extracellular] -> choline [cytosol] + Na+ [cytosol] | several | - | SLC5A7 | -
HMR_8361 | choline [cytosol] <-> choline [nucleus] | several | - | - | -
HMR_8524 | choline [cytosol] <-> choline [Golgi apparatus] | several | - | - | -
HMR_5003 | cytidine [cytosol] <-> cytidine [extracellular] | several | - | SLC29A1 or SLC29A2 | 12838422, 12006583, 14747464, 16595656, 17187757, 17279066, 7479738
Cytidine Transport in via Proton Symport, Reversible | cytidine [extracellular] + H+ [extracellular] <-> cytidine [cytosol] + H+ [cytosol] | several | - | SLC28A3 | -
HMR_7723 | cytidine [cytosol] <-> cytidine [mitochondria] | several | - | SLC29A1 | -
HMR_8447 | cytidine [cytosol] <-> cytidine [nucleus] | several | - | - | -
HMR_7722 | cytidine [cytosol] <-> cytidine [lysosome] | several | - | SLC29A3 | -
HMR_5013 | spermine [cytosol] <-> spermine [extracellular] | several | - | SLC22A1 | 1526979
Spermine Transport via Proton Antiport | H+ [cytosol] + spermine [extracellular] <-> H+ [extracellular] + spermine [cytosol] | several | - | - | 21749716
HMR_5021 | ascorbate [extracellular] + Na+ [extracellular] -> ascorbate [cytosol] + Na+ [cytosol] | several | - | SLC23A2 or SLC23A1 | 14977409
HMR_8618 | ascorbate [cytosol] <-> ascorbate [extracellular] | several | - | - | -
HMR_5029 | glucose [cytosol] <-> glucose [extracellular] | several | - | SLC2A3 or SLC2A9 or SLC2A1 or SLC2A11 or SLC2A8 or SLC5A2 or SLC2A5 or SLC2A12 or SLC2A6 or SLC2A2 or SLC2A14 or SLC2A4 or SLC2A7 or SLC2A10 | 11780753, 11780754, 11882499, 16314530, 16669350, 9770484
Transport of D-Glucose  via Proton Symport | glucose [extracellular] + 2 H+ [extracellular] <-> glucose [cytosol] + 2 H+ [cytosol] | several | 3.2.1.50 | SLC5A1 | 11024018, 11034615, 12748858, 2490366, 8063771
HMR_5027 | glucose [cytosol] <-> glucose [endoplasmic reticulum] | several | - | SLC2A1 | 11780753, 11780754, 11882499, 16314530, 16669350, 9770484
Glucose Transport via Membrane Vesicle | glucose [endoplasmic reticulum] -> glucose [extracellular] | several | 3.2.1.31 | - | 11882499
HMR_5034 | thymidine [cytosol] <-> thymidine [extracellular] | several | - | SLC29A1 or SLC29A2 | 12838422, 12006583, 14747464, 16595656, 17187757, 17279066, 7479738
HMR_6356 | 2 Na+ [extracellular] + thymidine [extracellular] -> 2 Na+ [cytosol] + thymidine [cytosol] | several | - | SLC28A3 | 12856181
HMR_5033 | thymidine [cytosol] <-> thymidine [mitochondria] | several | - | SLC29A1 | 12838422, 12006583, 14747464, 16595656, 17187757, 17279066, 7479738
HMR_7726 | thymidine [cytosol] <-> thymidine [lysosome] | several | - | SLC29A3 | -
Thymidine Transport in via Proton Symport Reversible | H+ [extracellular] + thymidine [extracellular] <-> H+ [cytosol] + thymidine [cytosol] | several | - | SLC28A3 | -
HMR_5035 | uridine [cytosol] <-> uridine [extracellular] | several | - | SLC29A1 or SLC29A2 | 12838422, 12006583, 14747464, 16595656, 17187757, 17279066, 7479738
Uridine Transport in via Proton Symport Reversible | H+ [extracellular] + uridine [extracellular] <-> H+ [cytosol] + uridine [cytosol] | several | - | SLC28A3 | -
HMR_7719 | uridine [cytosol] <-> uridine [mitochondria] | several | - | SLC29A1 | -
HMR_8862 | uridine [cytosol] <-> uridine [nucleus] | several | - | - | -
HMR_7718 | uridine [cytosol] <-> uridine [lysosome] | several | - | SLC29A3 | -
HMR_5444 | ATP [cytosol] + H2O [cytosol] + S-glutathionyl-2-4-dinitrobenzene [cytosol] -> ADP [cytosol] + H+ [cytosol] + Pi [cytosol] + S-glutathionyl-2-4-dinitrobenzene [extracellular] | several | - | ABCC5 | -
HMR_5445 | ATP [cytosol] + H2O [cytosol] + S-glutathionyl-ethacrynic acid [cytosol] -> ADP [cytosol] + H+ [cytosol] + Pi [cytosol] + S-glutathionyl-ethacrynic acid [extracellular] | several | - | ABCC5 | -
HMR_6056 | triiodothyronine [cytosol] <-> triiodothyronine [extracellular] | several | - | SLC16A2 | 12883891, 12856180, 11023036, 1554704, 18021224, 4553030, 793184, 8725559, 8781017, 12739169
HMR_6241 | noradrenaline [cytosol] <-> noradrenaline [extracellular] | several | - | SLC22A2 or SLC22A3 or SLC29A4 or SLC22A1 | 12883891
HMR_6243 | serotonin [cytosol] <-> serotonin [extracellular] | several | - | SLC22A2 or SLC22A3 or SLC29A4 or SLC22A1 | 12883891
HMR 9612 | Na+ [extracellular] + serotonin [extracellular] -> Na+ [cytosol] + serotonin [cytosol] | several | - | - | -
Serotonin Transport by Ent4 | H+ [extracellular] + serotonin [extracellular] <-> H+ [cytosol] + serotonin [cytosol] | several | - | SLC29A4 | -
HMR_6251 | LTD4 [cytosol] <-> LTD4 [extracellular] | several | - | - | 12883891, 12856180, 11023036, 1554704, 18021224, 4553030, 793184, 8725559, 8781017, 12739169
HMR_6253 | thromboxane B2 [cytosol] <-> thromboxane B2 [extracellular] | several | - | SLC22A10 | 12883891, 12856180, 11023036, 1554704, 18021224, 4553030, 793184, 8725559, 8781017, 12739169
HMR_6991 | nitrite [cytosol] <-> nitrite [extracellular] | several | - | - | -
Nitrite Dioxide Transport, Assumed Diffusion | H+ [extracellular] + nitrite [extracellular] <-> H+ [cytosol] + nitrite [cytosol] | several | - | - | -
HMR_7629 | ATP [cytosol] + 2 Ca2+ [cytosol] + H2O [cytosol] -> ADP [cytosol] + 2 Ca2+ [extracellular] + H+ [cytosol] + Pi [cytosol] | several | 3.6.3.8 | ATP2C1 or ATP2B4 or ATP2C2 or ATP2B3 or ATP2B1 or ATP2A3 or ATP2B2 or ATP2A2 or ATP2A1 | -
Na+/Ca2+-NH4+ Antiport | Ca2+ [extracellular] + 4 Na+ [cytosol] + NH4+ [extracellular] <-> Ca2+ [cytosol] + 4 Na+ [extracellular] + NH4+ [cytosol] | several | - | SLC24A1 or SLC24A2 | 10484410, 10662833, 11294880, 12379639, 14770312, 9478004
HMR_7632 | Ca2+ [cytosol] + 4 Na+ [extracellular] + NH3 [cytosol] -> Ca2+ [extracellular] + 4 Na+ [cytosol] + NH3 [extracellular] | several | - | SLC24A1 or SLC24A2 | -
Transport of Homocarnosine | Ca2+ [cytosol] + H+ [extracellular] + Homocarnosine [cytosol] <-> Ca2+ [extracellular] + H+ [cytosol] + Homocarnosine [extracellular] | several | - | - | 24514908
Ca ATPase | ATP [cytosol] + Ca2+ [cytosol] + H2O [cytosol] -> ADP [cytosol] + Ca2+ [extracellular] + H+ [extracellular] + Pi [cytosol] | several | 3.6.3.6 | ATP2B4 or ATP2B3 or ATP2B1 or ATP2B2 | 7876199, 8396145
HMR_7650 | ATP [cytosol] + estradiol-17beta 3-glucuronide [cytosol] + H2O [cytosol] -> ADP [cytosol] + estradiol-17beta 3-glucuronide [extracellular] + H+ [cytosol] + Pi [cytosol] | several | - | ABCC4 | -
17Beta-Estradiol 3-Glucosiduronic Acid Transport by ABCa8 | ATP [cytosol] + estradiol-17beta 3-glucuronide [extracellular] + H2O [cytosol] -> ADP [cytosol] + estradiol-17beta 3-glucuronide [cytosol] + H+ [cytosol] + Pi [cytosol] | several | - | ABCA8 | -
HMR_7736 | ATP [cytosol] + 3 beta-alanine [cytosol] + H2O [cytosol] -> ADP [cytosol] + 3 beta-alanine [extracellular] + H+ [cytosol] + Pi [cytosol] | several | - | SLC32A1 | -
Transport of Beta Alanine by Pat1 in Renal And Intestinal Cells | beta-alanine [extracellular] + H+ [extracellular] -> beta-alanine [cytosol] + H+ [cytosol] | several | - | SLC36A1 | 17123464, 18400692, 15345686, 18195088
HMR_4953 | beta-alanine [cytosol] <-> beta-alanine [mitochondria] | several | - | - | 10721894, 11787643, 12269802, 12504794, 16955229, 17401668, 18599538, 3132542, 487087, 551321, 6418146, 7731061, 8010975, 8382624, 8654117, 8899554, 911815, 917262
HMR 9180 | D-ornithine [cytosol] <-> D-ornithine [extracellular] | several | - | - | -
Transport of Ornithine, Extracellular Space | D-ornithine [cytosol] + H+ [extracellular] <-> D-ornithine [extracellular] + H+ [cytosol] | several | - | - | 12807890
HMR_2116 | vitamin D3 [cytosol] + H+ [inner mitochondria] -> H+ [mitochondria] + vitamin D3 [mitochondria] | several | - | FOSL1 | -
Vitamin D3 Transport from Mitochondria | vitamin D3 [mitochondria] -> vitamin D3 [cytosol] | several | - | - | -
Vitamin D3 Transport in Mitochondria | vitamin D3 [cytosol] -> vitamin D3 [mitochondria] | several | - | - | -
HMR 2127 | calcitriol [cytosol] <-> calcitriol [mitochondria] | several | - | - | -
HMR_2141 | calcitriol + H+ + NADPH + O2 -> calcitetrol + H2O + NADP+ | mitochondria | 1.14.13.126 | CYP24A1 | -
HMR 9179 | D-ornithine [cytosol] <-> D-ornithine [peroxisome] | several | - | - | -
Transport of Ornithine, Peroxisomal | D-ornithine [peroxisome] + H+ [cytosol] <-> D-ornithine [cytosol] + H+ [peroxisome] | several | - | - | 12807890
HMR_7196 | H+ [cytosol] + N-acetylneuraminate [cytosol] <-> H+ [lysosome] + N-acetylneuraminate [lysosome] | several | - | SLC17A5 | -
HMR 7727 | GMP [cytosol] <-> GMP [lysosome] | several | - | - | -
HMR_7331 | GMP [cytosol] <-> GMP [Golgi apparatus] | several | - | - | -
HMR_7733 | GDP-L-fucose [cytosol] + GMP [Golgi apparatus] <-> GDP-L-fucose [Golgi apparatus] + GMP [cytosol] | several | - | SLC35C1 | -
O-Acetylcarnintine Transport into Mitochondria via Diffusion | O-acetylcarnitine [cytosol] <-> O-acetylcarnitine [mitochondria] | several | 3.1.3.2 | SLC25A20 | 14598172, 977593
Release of Pantothenate | pantothenate [cytosol] -> pantothenate [extracellular] | several | - | - | 21749321
Transport of (R)-Pantothenate | pantothenate [extracellular] <-> pantothenate [cytosol] | several | - | - | -
Transport of O-Acetylcarnitine | Na+ [cytosol] + O-acetylcarnitine [cytosol] <-> Na+ [extracellular] + O-acetylcarnitine [extracellular] | several | - | SLC22A5 | -
Transport of Acetyl Carnitine | O-acetylcarnitine [extracellular] <-> O-acetylcarnitine [cytosol] | several | - | - | -
Transport of L-Oleoylcarnitine | Na+ [cytosol] + octadecenoylcarnitine(5) [cytosol] -> Na+ [extracellular] + octadecenoylcarnitine(5) [extracellular] | several | - | SLC22A5 | -
Transport of L-Oleoylcarnitine | octadecenoylcarnitine(5) [extracellular] <-> octadecenoylcarnitine(5) [cytosol] | several | - | - | -
Transport of O-Octadecanoyl-R-Carnitine | Na+ [cytosol] + stearoylcarnitine [cytosol] -> Na+ [extracellular] + stearoylcarnitine [extracellular] | several | - | SLC22A5 | -
Transport of O-Octadecanoyl-R-Carnitine | stearoylcarnitine [extracellular] <-> stearoylcarnitine [cytosol] | several | - | - | -
Transport of Palmitoleoyl-Carnitine | Na+ [cytosol] + palmitoleoyl-carnitine [cytosol] -> Na+ [extracellular] + palmitoleoyl-carnitine [extracellular] | several | - | SLC22A5 | -
Transport of Palmitoleoyl-Carnitine | palmitoleoyl-carnitine [extracellular] <-> palmitoleoyl-carnitine [cytosol] | several | - | - | -
Transport of Elaidic Carnitine, Sodium Symport | (9E)-octadecenoylcarnitine [cytosol] + Na+ [cytosol] <-> Na+ [extracellular] + (9E)-octadecenoylcarnitine [extracellular] | several | 3.1.1.4 | - | -
Transport of Elaidic Carnitine by Diffusion | (9E)-octadecenoylcarnitine [cytosol] <-> (9E)-octadecenoylcarnitine [extracellular] | several | - | - | -
Transport of Elaidic Carnitine | (9E)-octadecenoylcarnitine [extracellular] <-> (9E)-octadecenoylcarnitine [cytosol] | several | - | - | -
Transport of Tetradecanoyl Carnitine, Sodium Symport | Na+ [cytosol] + tetradecenoylcarnitine(5) [cytosol] <-> Na+ [extracellular] + tetradecenoylcarnitine(5) [extracellular] | several | 3.1.1.4 | - | -
Transport of Tetradecanoyl Carnitine | tetradecenoylcarnitine(5) [extracellular] <-> tetradecenoylcarnitine(5) [cytosol] | several | - | - | -
Transport of Lithocholate, Sodium Symport | lithocholate [cytosol] + Na+ [cytosol] <-> lithocholate [extracellular] + Na+ [extracellular] | several | - | SLC10A1 | 19498215
Secretion of P-Cresol Sulfate | P-Cresol Sulfate [cytosol] -> P-Cresol Sulfate [extracellular] | several | - | - | 21343587
Uptake of P-Cresol Sulfate | P-Cresol Sulfate [extracellular] -> P-Cresol Sulfate [cytosol] | several | - | - | 21343587
3-Hydroxycinnamic Acid Uptake | 3-Hydroxycinnamic Acid [extracellular] -> 3-Hydroxycinnamic Acid [cytosol] | several | - | - | 12904817
3-Hydroxycinanmic Acid Secretion | 3-Hydroxycinnamic Acid [cytosol] -> 3-Hydroxycinnamic Acid [extracellular] | several | - | - | 12904817
3-Hydroxyphenylpropionic Acid Uptake | 3-Hydroxyphenylpropionic Acid (3-Hppa) [extracellular] -> 3-Hydroxyphenylpropionic Acid (3-Hppa) [cytosol] | several | - | - | 12904817, 12663291
3-Hydroxyphenylpropionic Acid Secretion | 3-Hydroxyphenylpropionic Acid (3-Hppa) [cytosol] -> 3-Hydroxyphenylpropionic Acid (3-Hppa) [extracellular] | several | - | - | 12904817, 12663291
N-Acetylneuraminate Proton Symport | H+ [extracellular] + N-acetylneuraminate [extracellular] -> H+ [cytosol] + N-acetylneuraminate [cytosol] | several | 3.1.4.12 | - | 21749716
N-Acetylneuraminate Export | N-acetylneuraminate [cytosol] -> N-acetylneuraminate [extracellular] | several | - | - | 25901891
Transport of 1-Palmitoylglycerophosphoinositol | 1-Palmitoylglycerophosphoinositol [cytosol] -> 1-Palmitoylglycerophosphoinositol [extracellular] | several | - | - | 8145081
Transport of 1-Palmitoylglycerophosphoinositol, Vescicular | 1-Palmitoylglycerophosphoinositol [extracellular] -> 1-Palmitoylglycerophosphoinositol [cytosol] | several | - | - | 10856719
Transport of 1-Arachidonoylglycerophosphoinositol | 1-Arachidonoylglycerophosphoinositol [cytosol] -> 1-Arachidonoylglycerophosphoinositol [extracellular] | several | - | - | 8145081
Transport of 1-Arachidonoylglycerophosphoinositol, Vescicular | 1-Arachidonoylglycerophosphoinositol [extracellular] -> 1-Arachidonoylglycerophosphoinositol [cytosol] | several | - | - | 10856719
Transport of 1-Stearoylglycerophosphoinositol | 1-Stearoylglycerophosphoinositol [cytosol] -> 1-Stearoylglycerophosphoinositol [extracellular] | several | - | - | 8145081
Transport of 1-Stearoylglycerophosphoinositol, Vescicular | 1-Stearoylglycerophosphoinositol [extracellular] -> 1-Stearoylglycerophosphoinositol [cytosol] | several | - | - | 10856719
Transport of 1-Docosahexenoylglycerophosphocholine (Delta 4, 7, 10, 13, 16, 19), Sn1-Lpc (22:6) | ATP [cytosol] + H2O [cytosol] + 1-Docosahexenoylglycerophosphocholine (Delta 4, 7, 10, 13, 16, 19), Sn1-Lpc (22:6) [cytosol] -> ADP [cytosol] + H+ [cytosol] + Pi [cytosol] + 1-Docosahexenoylglycerophosphocholine (Delta 4, 7, 10, 13, 16, 19), Sn1-Lpc (22:6) [extracellular] | several | 3.6.3.44, 3.6.3.1 | ABCB4 or ATP8B1 or ATP8B2 or ABCA1 or ATP10A | 9070263, 11355874, 25947375
Transport of 1-Docosahexenoylglycerophosphocholine (Delta 4, 7, 10, 13, 16, 19), Sn1-Lpc (22:6), Vescicular | 1-Docosahexenoylglycerophosphocholine (Delta 4, 7, 10, 13, 16, 19), Sn1-Lpc (22:6) [extracellular] -> 1-Docosahexenoylglycerophosphocholine (Delta 4, 7, 10, 13, 16, 19), Sn1-Lpc (22:6) [cytosol] | several | 3.6.3.44, 3.6.3.1 | - | 10856719
Transport of 2-Linoleoylglycerophosphocholine | ATP [cytosol] + H2O [cytosol] + 2-Linoleoylglycerophosphocholine [cytosol] -> ADP [cytosol] + H+ [cytosol] + Pi [cytosol] + 2-Linoleoylglycerophosphocholine [extracellular] | several | 3.6.3.44, 3.6.3.1 | ABCB4 or ATP8B1 or ATP8B2 or ABCA1 or ATP10A | 9070263, 11355874, 25947375
Transport of 2-Linoleoylglycerophosphocholine, Vescicular | 2-Linoleoylglycerophosphocholine [extracellular] -> 2-Linoleoylglycerophosphocholine [cytosol] | several | - | - | 10856719
Transport of 2-Oleoylglycerophosphocholine | ATP [cytosol] + H2O [cytosol] + 2-Oleoylglycerophosphocholine [cytosol] -> ADP [cytosol] + H+ [cytosol] + Pi [cytosol] + 2-Oleoylglycerophosphocholine [extracellular] | several | 3.6.3.44, 3.6.3.1 | ABCB4 or ATP8B1 or ATP8B2 or ABCA1 or ATP10A | 9070263, 11355874, 25947375
Transport of 2-Oleoylglycerophosphocholine, Vescicular | 2-Oleoylglycerophosphocholine [extracellular] -> 2-Oleoylglycerophosphocholine [cytosol] | several | - | - | 10856719
Transport of 2-Stearoylglycerophosphocholine | ATP [cytosol] + H2O [cytosol] + 2-Stearoylglycerophosphocholine [cytosol] -> ADP [cytosol] + H+ [cytosol] + Pi [cytosol] + 2-Stearoylglycerophosphocholine [extracellular] | several | 3.6.3.44, 3.6.3.1 | ABCB4 or ATP8B1 or ATP8B2 or ABCA1 or ATP10A | 9070263, 11355874, 25947375
Transport of 2-Stearoylglycerophosphocholine, Vescicular | 2-Stearoylglycerophosphocholine [extracellular] -> 2-Stearoylglycerophosphocholine [cytosol] | several | - | - | 10856719
Transport of 1-Arachidonoyl-Glycero-3-Phosphocholine | ATP [cytosol] + H2O [cytosol] + 1-Arachidonoyl-Glycero-3-Phosphocholine [cytosol] -> ADP [cytosol] + H+ [cytosol] + Pi [cytosol] + 1-Arachidonoyl-Glycero-3-Phosphocholine [extracellular] | several | 3.6.3.44, 3.6.3.1 | ABCB4 or ATP8B1 or ATP8B2 or ABCA1 or ATP10A | 9070263, 11355874, 25947375
Transport of 1-Arachidonoyl-Glycero-3-Phosphocholine, Vescicular | 1-Arachidonoyl-Glycero-3-Phosphocholine [extracellular] -> 1-Arachidonoyl-Glycero-3-Phosphocholine [cytosol] | several | - | - | 10856719
Transport of 1-Docosahexaenoylglycerophosphocholine | ATP [cytosol] + H2O [cytosol] + 1-Docosahexaenoylglycerophosphocholine [cytosol] -> ADP [cytosol] + H+ [cytosol] + Pi [cytosol] + 1-Docosahexaenoylglycerophosphocholine [extracellular] | several | 3.6.3.44, 3.6.3.1 | ABCB4 or ATP8B1 or ATP8B2 or ABCA1 or ATP10A | 9070263, 11355874, 25947375
Transport of 1-Docosahexaenoylglycerophosphocholine, Vescicular | 1-Docosahexaenoylglycerophosphocholine [extracellular] -> 1-Docosahexaenoylglycerophosphocholine [cytosol] | several | - | - | 10856719
Transport of 1-Eicosadienoylglycerophosphocholine (Delta 11, 14) | ATP [cytosol] + H2O [cytosol] + 1-Eicosadienoylglycerophosphocholine (Delta 11,14) [cytosol] -> ADP [cytosol] + H+ [cytosol] + Pi [cytosol] + 1-Eicosadienoylglycerophosphocholine (Delta 11,14) [extracellular] | several | 3.6.3.44, 3.6.3.1 | ABCB4 or ATP8B1 or ATP8B2 or ABCA1 or ATP10A | 9070263, 11355874, 25947375
Transport of 1-Eicosadienoylglycerophosphocholine (Delta 11, 14), Vescicular | 1-Eicosadienoylglycerophosphocholine (Delta 11,14) [extracellular] -> 1-Eicosadienoylglycerophosphocholine (Delta 11,14) [cytosol] | several | - | - | 10856719
Transport of 1-Eicosatrienoylglycerophosphocholine (Delta 11, 14, 17) | ATP [cytosol] + H2O [cytosol] + 1-Eicosatrienoylglycerophosphocholine (Delta 11, 14, 17) [cytosol] -> ADP [cytosol] + H+ [cytosol] + Pi [cytosol] + 1-Eicosatrienoylglycerophosphocholine (Delta 11, 14, 17) [extracellular] | several | 3.6.3.44, 3.6.3.1 | ABCB4 or ATP8B1 or ATP8B2 or ABCA1 or ATP10A | 9070263, 11355874, 25947375
Transport of 1-Eicosatrienoylglycerophosphocholine (Delta 11, 14, 17), Vescicular | 1-Eicosatrienoylglycerophosphocholine (Delta 11, 14, 17) [extracellular] -> 1-Eicosatrienoylglycerophosphocholine (Delta 11, 14, 17) [cytosol] | several | - | - | 10856719
Transport of 1-Heptadecanoylglycerophosphocholine | ATP [cytosol] + H2O [cytosol] + 1-Heptadecanoylglycerophosphocholine [cytosol] -> ADP [cytosol] + H+ [cytosol] + Pi [cytosol] + 1-Heptadecanoylglycerophosphocholine [extracellular] | several | 3.6.3.44, 3.6.3.1 | ABCB4 or ATP8B1 or ATP8B2 or ABCA1 or ATP10A | 9070263, 11355874, 25947375
Transport of 1-Heptadecanoylglycerophosphocholine, Vescicular | 1-Heptadecanoylglycerophosphocholine [extracellular] -> 1-Heptadecanoylglycerophosphocholine [cytosol] | several | - | - | 10856719
Transport of 1-Linoleoylglycerophosphocholine (Delta 9, 12) | ATP [cytosol] + H2O [cytosol] + 1-Linoleoylglycerophosphocholine (Delta 9,12) [cytosol] -> ADP [cytosol] + H+ [cytosol] + Pi [cytosol] + 1-Linoleoylglycerophosphocholine (Delta 9,12) [extracellular] | several | 3.6.3.44, 3.6.3.1 | ABCB4 or ATP8B1 or ATP8B2 or ABCA1 or ATP10A | 9070263, 11355874, 25947375
Transport of 1-Linoleoylglycerophosphocholine (Delta 9, 12), Vescicular | 1-Linoleoylglycerophosphocholine (Delta 9,12) [extracellular] -> 1-Linoleoylglycerophosphocholine (Delta 9,12) [cytosol] | several | 3.6.3.44, 3.6.3.1 | - | 10856719
Transport of 1-Myristoylglycerophosphocholine | ATP [cytosol] + H2O [cytosol] + 1-Myristoylglycerophosphocholine [cytosol] -> ADP [cytosol] + H+ [cytosol] + Pi [cytosol] + 1-Myristoylglycerophosphocholine [extracellular] | several | 3.6.3.44, 3.6.3.1 | ABCB4 or ATP8B1 or ATP8B2 or ABCA1 or ATP10A | 9070263, 11355874, 25947375
Transport of 1-Myristoylglycerophosphocholine, Vescicular | 1-Myristoylglycerophosphocholine [extracellular] -> 1-Myristoylglycerophosphocholine [cytosol] | several | - | - | 10856719
Transport of 1-Pentadecanoylglycerophosphocholine, Sn1-Lpc (15:0) | ATP [cytosol] + H2O [cytosol] + 1-Pentadecanoylglycerophosphocholine, Sn1-Lpc (15:0) [cytosol] -> ADP [cytosol] + H+ [cytosol] + Pi [cytosol] + 1-Pentadecanoylglycerophosphocholine, Sn1-Lpc (15:0) [extracellular] | several | 3.6.3.44, 3.6.3.1 | ABCB4 or ATP8B1 or ATP8B2 or ABCA1 or ATP10A | 9070263, 11355874, 25947375
Transport of 1-Pentadecanoylglycerophosphocholine, Sn1-Lpc (15:0), Vescicular | 1-Pentadecanoylglycerophosphocholine, Sn1-Lpc (15:0) [extracellular] -> 1-Pentadecanoylglycerophosphocholine, Sn1-Lpc (15:0) [cytosol] | several | - | - | 10856719
Transport of 1-Octadeca-Trienoylglycerophosphocholine, Sn1-Lpc (18:3, Delta 9, 12, 15) | ATP [cytosol] + H2O [cytosol] + 1-Octadeca-Trienoylglycerophosphocholine, Sn1-Lpc (18:3, Delta 9, 12, 15) [cytosol] -> ADP [cytosol] + H+ [cytosol] + Pi [cytosol] + 1-Octadeca-Trienoylglycerophosphocholine, Sn1-Lpc (18:3, Delta 9, 12, 15) [extracellular] | several | 3.6.3.44, 3.6.3.1 | ABCB4 or ATP8B1 or ATP8B2 or ABCA1 or ATP10A | 9070263, 11355874, 25947375
Transport of 1-Octadeca-Trienoylglycerophosphocholine, Sn1-Lpc (18:3, Delta 9, 12, 15), Vescicular | 1-Octadeca-Trienoylglycerophosphocholine, Sn1-Lpc (18:3, Delta 9, 12, 15) [extracellular] -> 1-Octadeca-Trienoylglycerophosphocholine, Sn1-Lpc (18:3, Delta 9, 12, 15) [cytosol] | several | - | - | 10856719
Transport of 1-Octadeca-Trienoylglycerophosphocholine, Sn1-Lpc (18:3, Delta 6, 9, 12) | ATP [cytosol] + H2O [cytosol] + 1-Octadeca-Trienoylglycerophosphocholine, Sn1-Lpc (18:3, Delta 6, 9, 12) [cytosol] -> ADP [cytosol] + H+ [cytosol] + Pi [cytosol] + 1-Octadeca-Trienoylglycerophosphocholine, Sn1-Lpc (18:3, Delta 6, 9, 12) [extracellular] | several | 3.6.3.44, 3.6.3.1 | ABCB4 or ATP8B1 or ATP8B2 or ABCA1 or ATP10A | 9070263, 11355874, 25947375
Transport of 1-Octadeca-Trienoylglycerophosphocholine, Sn1-Lpc (18:3, Delta 6, 9, 12), Vescicular | 1-Octadeca-Trienoylglycerophosphocholine, Sn1-Lpc (18:3, Delta 6, 9, 12) [extracellular] -> 1-Octadeca-Trienoylglycerophosphocholine, Sn1-Lpc (18:3, Delta 6, 9, 12) [cytosol] | several | - | - | 10856719
Transport of 1-NoNADecanoylglycerophosphocholine, Sn1-Lpc (19:0) | ATP [cytosol] + H2O [cytosol] + 1-Nonadecanoylglycerophosphocholine, Sn1-Lpc (19:0) [cytosol] -> ADP [cytosol] + H+ [cytosol] + Pi [cytosol] + 1-Nonadecanoylglycerophosphocholine, Sn1-Lpc (19:0) [extracellular] | several | 3.6.3.44, 3.6.3.1 | ABCB4 or ATP8B1 or ATP8B2 or ABCA1 or ATP10A | 9070263, 11355874, 25947375
Transport of 1-NoNADecanoylglycerophosphocholine, Sn1-Lpc (19:0), Vescicular | 1-Nonadecanoylglycerophosphocholine, Sn1-Lpc (19:0) [extracellular] -> 1-Nonadecanoylglycerophosphocholine, Sn1-Lpc (19:0) [cytosol] | several | 3.6.3.44, 3.6.3.1 | - | 10856719
Transport of 1-Eicosenoylglycerophosphocholine (Delta 11) , Sn1-Lpc (20:1) | ATP [cytosol] + H2O [cytosol] + 1-Eicosenoylglycerophosphocholine (Delta 11) ,Sn1-Lpc (20:1) [cytosol] -> ADP [cytosol] + H+ [cytosol] + Pi [cytosol] + 1-Eicosenoylglycerophosphocholine (Delta 11) ,Sn1-Lpc (20:1) [extracellular] | several | 3.6.3.44, 3.6.3.1 | ABCB4 or ATP8B1 or ATP8B2 or ABCA1 or ATP10A | 9070263, 11355874, 25947375
Transport of 1-Eicosenoylglycerophosphocholine (Delta 11) , Sn1-Lpc (20:1), Vescicular | 1-Eicosenoylglycerophosphocholine (Delta 11) ,Sn1-Lpc (20:1) [extracellular] -> 1-Eicosenoylglycerophosphocholine (Delta 11) ,Sn1-Lpc (20:1) [cytosol] | several | 3.6.3.44, 3.6.3.1 | - | 10856719
Transport of 1-Dihomo-Linolenoylglycerophosphocholine (20:3, Delta 8, 11, 14), Lysopc A C20:3 | ATP [cytosol] + H2O [cytosol] + 1-Dihomo-Linolenoylglycerophosphocholine (20:3, Delta 8, 11, 14), Lysopc A C20:3 [cytosol] -> ADP [cytosol] + H+ [cytosol] + Pi [cytosol] + 1-Dihomo-Linolenoylglycerophosphocholine (20:3, Delta 8, 11, 14), Lysopc A C20:3 [extracellular] | several | 3.6.3.44, 3.6.3.1 | ABCB4 or ATP8B1 or ATP8B2 or ABCA1 or ATP10A | 9070263, 11355874, 25947375
Transport of 1-Dihomo-Linolenoylglycerophosphocholine (20:3, Delta 8, 11, 14), Lysopc A C20:3, Vescicular | 1-Dihomo-Linolenoylglycerophosphocholine (20:3, Delta 8, 11, 14), Lysopc A C20:3 [extracellular] -> 1-Dihomo-Linolenoylglycerophosphocholine (20:3, Delta 8, 11, 14), Lysopc A C20:3 [cytosol] | several | 3.6.3.44, 3.6.3.1 | - | 10856719
Transport of 1-Eicosatetraenoylglycerophosphocholine (Delta 8, 11, 14, 17), Sn1-Lpc (20:4) | ATP [cytosol] + H2O [cytosol] + 1-Eicosatetraenoylglycerophosphocholine (Delta 8, 11, 14, 17), Sn1-Lpc (20:4) [cytosol] -> ADP [cytosol] + H+ [cytosol] + Pi [cytosol] + 1-Eicosatetraenoylglycerophosphocholine (Delta 8, 11, 14, 17), Sn1-Lpc (20:4) [extracellular] | several | 3.6.3.44, 3.6.3.1 | ABCB4 or ATP8B1 or ATP8B2 or ABCA1 or ATP10A | 9070263, 11355874, 25947375
Transport of 1-Eicosatetraenoylglycerophosphocholine (Delta 8, 11, 14, 17), Sn1-Lpc (20:4), Vescicular | 1-Eicosatetraenoylglycerophosphocholine (Delta 8, 11, 14, 17), Sn1-Lpc (20:4) [extracellular] -> 1-Eicosatetraenoylglycerophosphocholine (Delta 8, 11, 14, 17), Sn1-Lpc (20:4) [cytosol] | several | 3.6.3.44, 3.6.3.1 | - | 10856719
Transport of 1-Eicosapentenoylglycerophosphocholine (Delta 5, 8, 11, 14, 17), Sn1-Lpc (20:5) | ATP [cytosol] + H2O [cytosol] + 1-Eicosapentenoylglycerophosphocholine (Delta 5, 8, 11, 14, 17), Sn1-Lpc (20:5) [cytosol] -> ADP [cytosol] + H+ [cytosol] + Pi [cytosol] + 1-Eicosapentenoylglycerophosphocholine (Delta 5, 8, 11, 14, 17), Sn1-Lpc (20:5) [extracellular] | several | 3.6.3.44, 3.6.3.1 | ABCB4 or ATP8B1 or ATP8B2 or ABCA1 or ATP10A | 9070263, 11355874, 25947375
Transport of 1-Eicosapentenoylglycerophosphocholine (Delta 5, 8, 11, 14, 17), Sn1-Lpc (20:5), Vescicular | 1-Eicosapentenoylglycerophosphocholine (Delta 5, 8, 11, 14, 17), Sn1-Lpc (20:5) [extracellular] -> 1-Eicosapentenoylglycerophosphocholine (Delta 5, 8, 11, 14, 17), Sn1-Lpc (20:5) [cytosol] | several | 3.6.3.44, 3.6.3.1 | - | 10856719
Transport of 1-Docosatetraenoylglycerophosphocholine (Delta 7, 10, 13, 16), Sn1-Lpc (22:4) | ATP [cytosol] + H2O [cytosol] + 1-Docosatetraenoylglycerophosphocholine (Delta 7, 10, 13, 16), Sn1-Lpc (22:4) [cytosol] -> ADP [cytosol] + H+ [cytosol] + Pi [cytosol] + 1-Docosatetraenoylglycerophosphocholine (Delta 7, 10, 13, 16), Sn1-Lpc (22:4) [extracellular] | several | 3.6.3.44, 3.6.3.1 | ABCB4 or ATP8B1 or ATP8B2 or ABCA1 or ATP10A | 9070263, 11355874, 25947375
Transport of 1-Docosatetraenoylglycerophosphocholine (Delta 7, 10, 13, 16), Sn1-Lpc (22:4), Vescicular | 1-Docosatetraenoylglycerophosphocholine (Delta 7, 10, 13, 16), Sn1-Lpc (22:4) [extracellular] -> 1-Docosatetraenoylglycerophosphocholine (Delta 7, 10, 13, 16), Sn1-Lpc (22:4) [cytosol] | several | 3.6.3.44, 3.6.3.1 | - | 10856719
Transport of 1-Docosapentenoylglycerophosphocholine (Delta 7, 10, 13, 16, 19), Sn1-Lpc (22:5)-W3 | ATP [cytosol] + H2O [cytosol] + 1-Docosapentenoylglycerophosphocholine (Delta 7, 10, 13, 16, 19), Sn1-Lpc (22:5)-W3 [cytosol] -> ADP [cytosol] + H+ [cytosol] + Pi [cytosol] + 1-Docosapentenoylglycerophosphocholine (Delta 7, 10, 13, 16, 19), Sn1-Lpc (22:5)-W3 [extracellular] | several | 3.6.3.44, 3.6.3.1 | ABCB4 or ATP8B1 or ATP8B2 or ABCA1 or ATP10A | 9070263, 11355874, 25947375
Transport of 1-Docosapentenoylglycerophosphocholine (Delta 7, 10, 13, 16, 19), Sn1-Lpc (22:5)-W3, Vescicular | 1-Docosapentenoylglycerophosphocholine (Delta 7, 10, 13, 16, 19), Sn1-Lpc (22:5)-W3 [extracellular] -> 1-Docosapentenoylglycerophosphocholine (Delta 7, 10, 13, 16, 19), Sn1-Lpc (22:5)-W3 [cytosol] | several | 3.6.3.44, 3.6.3.1 | - | 10856719
Transport of 1-Docosapentenoylglycerophosphocholine (Delta 4, 7, 10, 13, 16), Sn1-Lpc (22:5)-W6 | ATP [cytosol] + H2O [cytosol] + 1-Docosapentenoylglycerophosphocholine (Delta 4, 7, 10, 13, 16), Sn1-Lpc (22:5)-W6 [cytosol] -> ADP [cytosol] + H+ [cytosol] + Pi [cytosol] + 1-Docosapentenoylglycerophosphocholine (Delta 4, 7, 10, 13, 16), Sn1-Lpc (22:5)-W6 [extracellular] | several | 3.6.3.44, 3.6.3.1 | ABCB4 or ATP8B1 or ATP8B2 or ABCA1 or ATP10A | 9070263, 11355874, 25947375
Transport of 1-Docosapentenoylglycerophosphocholine (Delta 4, 7, 10, 13, 16), Sn1-Lpc (22:5)-W6, Vescicular | 1-Docosapentenoylglycerophosphocholine (Delta 4, 7, 10, 13, 16), Sn1-Lpc (22:5)-W6 [extracellular] -> 1-Docosapentenoylglycerophosphocholine (Delta 4, 7, 10, 13, 16), Sn1-Lpc (22:5)-W6 [cytosol] | several | 3.6.3.44, 3.6.3.1 | - | 10856719
Transport of 1-Lignocericylglycerophosphocholine (24:0), Lysopc A C24 | ATP [cytosol] + H2O [cytosol] + 1-Lignocericylglycerophosphocholine (24:0), Lysopc A C24 [cytosol] -> ADP [cytosol] + H+ [cytosol] + Pi [cytosol] + 1-Lignocericylglycerophosphocholine (24:0), Lysopc A C24 [extracellular] | several | 3.6.3.44, 3.6.3.1 | ABCB4 or ATP8B1 or ATP8B2 or ABCA1 or ATP10A | 9070263, 11355874, 25947375
Transport of 1-Lignocericylglycerophosphocholine (24:0), Lysopc A C24, Vescicular | 1-Lignocericylglycerophosphocholine (24:0), Lysopc A C24 [extracellular] -> 1-Lignocericylglycerophosphocholine (24:0), Lysopc A C24 [cytosol] | several | 3.6.3.44, 3.6.3.1 | - | 10856719
Transport of 1-Oleoylglycerophosphocholine (Delta 9) | ATP [cytosol] + H2O [cytosol] + 1-Oleoylglycerophosphocholine (Delta 9) [cytosol] -> ADP [cytosol] + H+ [cytosol] + Pi [cytosol] + 1-Oleoylglycerophosphocholine (Delta 9) [extracellular] | several | 3.6.3.44, 3.6.3.1 | ABCB4 or ATP8B1 or ATP8B2 or ABCA1 or ATP10A | 9070263, 11355874, 25947375
Transport of 1-Oleoylglycerophosphocholine (Delta 9), Vescicular | 1-Oleoylglycerophosphocholine (Delta 9) [extracellular] -> 1-Oleoylglycerophosphocholine (Delta 9) [cytosol] | several | 3.6.3.44, 3.6.3.1 | - | 10856719
Transport of 1-Palmitoleoylglycerophosphocholine (Delta 9) | ATP [cytosol] + H2O [cytosol] + 1-Palmitoleoylglycerophosphocholine (Delta 9) [cytosol] -> ADP [cytosol] + H+ [cytosol] + Pi [cytosol] + 1-Palmitoleoylglycerophosphocholine (Delta 9) [extracellular] | several | 3.6.3.44, 3.6.3.1 | ABCB4 or ATP8B1 or ATP8B2 or ABCA1 or ATP10A | 9070263, 11355874, 25947375
Transport of 1-Palmitoleoylglycerophosphocholine (Delta 9), Vescicular | 1-Palmitoleoylglycerophosphocholine (Delta 9) [extracellular] -> 1-Palmitoleoylglycerophosphocholine (Delta 9) [cytosol] | several | 3.6.3.44, 3.6.3.1 | - | 10856719
Transport of 1-Stearoylglycerophosphocholine | ATP [cytosol] + H2O [cytosol] + 1-Stearoylglycerophosphocholine [cytosol] -> ADP [cytosol] + H+ [cytosol] + Pi [cytosol] + 1-Stearoylglycerophosphocholine [extracellular] | several | 3.6.3.44, 3.6.3.1 | ABCB4 or ATP8B1 or ATP8B2 or ABCA1 or ATP10A | 9070263, 11355874, 25947375
Transport of 1-Stearoylglycerophosphocholine, Vescicular | 1-Stearoylglycerophosphocholine [extracellular] -> 1-Stearoylglycerophosphocholine [cytosol] | several | 3.6.3.44, 3.6.3.1 | - | 10856719
Transport of 1-Palmitoylglycerophosphocholine | ATP [cytosol] + H2O [cytosol] + 1-Palmitoylglycerophosphocholine [cytosol] -> ADP [cytosol] + H+ [cytosol] + Pi [cytosol] + 1-Palmitoylglycerophosphocholine [extracellular] | several | 3.6.3.44, 3.6.3.1 | ABCB4 or ATP8B1 or ATP8B2 or ABCA1 or ATP10A | 9070263, 11355874, 25947375
Transport of 1-Palmitoylglycerophosphocholine, Vescicular | 1-Palmitoylglycerophosphocholine [extracellular] -> 1-Palmitoylglycerophosphocholine [cytosol] | several | 3.6.3.44, 3.6.3.1 | - | 10856719
Transport of 2-Hydroxy-Isocaproate, Extracellular, Uptake | 2-Hydroxy-Isocaproate [extracellular] -> 2-Hydroxy-Isocaproate [cytosol] | several | 3.6.3.44 | - | -
Transport of 2-Hydroxy-Isocaproate, Extracellular, Secretion | 2-Hydroxy-Isocaproate [cytosol] -> 2-Hydroxy-Isocaproate [extracellular] | several | - | - | -
Transport As Vitamin D | calcitriol [extracellular] -> calcitriol [cytosol] | several | - | NPC1L1 or SCARB1 or CD36 | -
Assumed Passive Diffusion into Extracellular Space | calcitriol [cytosol] -> calcitriol [extracellular] | several | - | - | -

Subsystem: Transport reactions